A KEGG organism pathway
Organism: Escherichia coli O55:H7 CB9615 (EPEC) (Prokaryotes > Bacteria > Enterobacteria > Escherichia)
Derived from the reference map by orthology, which does not show that the pathway is active here.

## Reactions
L-Glutamate => L-Glutamyl 5-phosphate. ATP + L-Glutamate <=> ADP + L-Glutamyl 5-phosphate (R00239, EC 2.7.2.11). Catalysed by glutamate 5-kinase: proB (G2583_0278).
L-Glutamyl 5-phosphate => L-Glutamate 5-semialdehyde. L-Glutamate 5-semialdehyde + Orthophosphate + NADP+ <=> L-Glutamyl 5-phosphate + NADPH + H+ (R03313, EC 1.2.1.41). Catalysed by glutamate-5-semialdehyde dehydrogenase: proA (G2583_0279).

Name of this pathway: Carbapenem biosynthesis - Escherichia coli O55:H7 CB9615 (EPEC)
KEGG pathway eok00332
Class: Metabolism > Biosynthesis of other secondary metabolites

Carbapenems are broad-spectrum beta-lactam antibiotics, which are often considered as the antibiotics of last resort. A naturally occurring carbapenem, thienamycin, was first discovered in Streptomyces cattleya. This diagram shows how a simple carbapenem, carbapenem-3-carboxylate, is synthesized from malonyl-CoA and pyrroline-5-carboxylate. For structurally complex carbapenems, such as thienamycin, olivanic acid, epi-thienamycin and carbapenems of the OA-6129 group, uncertainty remains about the mechanism and timing for the inversion of the C-5 carbapenam bridgehead, the desaturation of the C-2/C-3 bond and the attachment of the C-2 and C-6 side chains.
